One subsystem of bin30.mdl (vicru93/Community-scale-metabolic-modelling-in-AD), a genome-scale metabolic model of an organism or community that the file does not name: 5 reactions and 14 genes.
The model file names no subsystems; reactions are grouped by the subsystem or pathway that their identifiers have in BiGG, VMH, KEGG or MetaCyc, so a group may be only a fragment of its pathway.

1. ATP:D-fructose 6-phosphotransferase, EC 2.7.1.1, 2.7.1.4
   ATP + D-Fructose -> ADP + H+ + D-fructose-6-phosphate  (cytosol)
   Genes: bin30.fa_assembly.RAST.CDS.930 and bin30.fa_assembly.RAST.CDS.930_mRNA and bin30.fa_assembly.RAST.CDS.323 and bin30.fa_assembly.RAST.CDS.323_mRNA

2. Glycerone phosphate phosphohydrolase (alkaline optimum), EC 3.1.3.1, 3.1.3.2
   H2O + Glycerone-phosphate -> Phosphate + Glycerone  (cytosol)
   Genes: bin30.fa_assembly.RAST.CDS.1061_mRNA and bin30.fa_assembly.RAST.CDS.1061

3. Maltodextrin phosphorylase (maltohexaose)
   Phosphate + Maltohexaose <-> Glucose-1-phosphate + Maltopentaose  (cytosol)
   Genes: bin30.fa_assembly.RAST.CDS.1876 and bin30.fa_assembly.RAST.CDS.1831 and bin30.fa_assembly.RAST.CDS.488 and bin30.fa_assembly.RAST.CDS.488_mRNA and bin30.fa_assembly.RAST.CDS.1831_mRNA and bin30.fa_assembly.RAST.CDS.1876_mRNA

4. Maltodextrin phosphorylase (maltopentaose)
   Phosphate + Maltopentaose <-> Glucose-1-phosphate + Maltotetraose  (cytosol)
   Genes: bin30.fa_assembly.RAST.CDS.1876 and bin30.fa_assembly.RAST.CDS.1831 and bin30.fa_assembly.RAST.CDS.488 and bin30.fa_assembly.RAST.CDS.488_mRNA and bin30.fa_assembly.RAST.CDS.1831_mRNA and bin30.fa_assembly.RAST.CDS.1876_mRNA

5. Amylomaltase (maltohexaose), EC 2.4.1.25
   Maltose + Maltohexaose <-> D-Glucose + Maltoheptaose  (cytosol)
   Genes: bin30.fa_assembly.RAST.CDS.1211 and bin30.fa_assembly.RAST.CDS.1211_mRNA

Genes: bin30.fa_assembly.RAST.CDS.1876, bin30.fa_assembly.RAST.CDS.1831, bin30.fa_assembly.RAST.CDS.488, bin30.fa_assembly.RAST.CDS.488_mRNA, bin30.fa_assembly.RAST.CDS.1831_mRNA, bin30.fa_assembly.RAST.CDS.1876_mRNA, bin30.fa_assembly.RAST.CDS.930, bin30.fa_assembly.RAST.CDS.930_mRNA, bin30.fa_assembly.RAST.CDS.323, bin30.fa_assembly.RAST.CDS.323_mRNA, bin30.fa_assembly.RAST.CDS.1061_mRNA, bin30.fa_assembly.RAST.CDS.1061, bin30.fa_assembly.RAST.CDS.1211, bin30.fa_assembly.RAST.CDS.1211_mRNA

Subsystem: Alternate Carbon Metabolism